# Metabolic pathways - Alteromonas sp. RW2A1 (part 7 of 7)
KEGG pathway altr01100
Organism: Alteromonas sp. RW2A1 (Prokaryotes > Bacteria > other Gammaproteobacteria > Alteromonas)
Projected from a reference pathway through KEGG orthologs, so not all of it need apply to this organism.

## Further reactions
- N1-[(S)-3-amino-3-carboxypropyl]agmatine <=> N1-(3-Aminopropyl)agmatine. N1-[(S)-3-amino-3-carboxypropyl]agmatine <=> N1-(3-Aminopropyl)agmatine + CO2 (R13284, EC 4.1.1.127). Catalysed by carboxyaminopropylagmatine decarboxylase: BM528_14275.
- 3,4-Dihydroxymandelaldehyde <=> 3,4-Dihydroxyphenylethyleneglycol. 3,4-Dihydroxyphenylethyleneglycol + NAD+ <=> 3,4-Dihydroxymandelaldehyde + NADH + H+ (R04880, EC 1.1.1.1). Catalysed by S-(hydroxymethyl)glutathione dehydrogenase / alcohol dehydrogenase: BM528_14200.
- L-Glutamate 5-semialdehyde <=> L-Glutamate. L-Glutamate 5-semialdehyde + NAD+ + H2O <=> L-Glutamate + NADH + H+ (R00245, EC 1.2.1.88). Catalysed by RHH-type transcriptional regulator, proline utilization regulon repressor / proline dehydrogenase / delta 1-pyrroline-5-carboxylate dehydrogenase: putA.
- 3'-Phosphoadenylyl sulfate <=> Adenylyl sulfate. 3'-Phosphoadenylyl sulfate + H2O <=> Adenylyl sulfate + Orthophosphate (R00508, EC 3.1.3.7). Catalysed by 3'(2'), 5'-bisphosphate nucleotidase: BM528_08485, BM528_17480.
- Parapyruvate <=> Pyruvate. Parapyruvate <=> 2 Pyruvate (R00008, EC 4.1.3.17). Catalysed by 4-hydroxy-4-methyl-2-oxoglutarate aldolase: BM528_16560.
- Lactose <=> alpha-D-Glucose + D-Galactose. Lactose + H2O <=> alpha-D-Glucose + D-Galactose (R01678, EC 3.2.1.23). Catalysed by beta-galactosidase: lacZ (BM528_01215).
- Raffinose <=> Sucrose. Raffinose + H2O <=> D-Galactose + Sucrose (R01103, EC 3.2.1.22). Catalysed by alpha-galactosidase: BM528_01115.
- Melibiose <=> D-Glucose. Melibiose + H2O <=> D-Galactose + D-Glucose (R01101, EC 3.2.1.22). Catalysed by alpha-galactosidase: BM528_01115.
- D-Gal alpha 1->6D-Gal alpha 1->6D-Glucose <=> D-Galactose. D-Gal alpha 1->6D-Gal alpha 1->6D-Glucose + H2O <=> D-Galactose + Melibiose (R05549, EC 3.2.1.22). Catalysed by alpha-galactosidase: BM528_01115.
- Raffinose <=> Stachyose. Stachyose + H2O <=> Raffinose + D-Galactose (R03634, EC 3.2.1.22). Catalysed by alpha-galactosidase: BM528_01115.
- sn-Glycerol 3-phosphate <=> Glycerone phosphate. sn-Glycerol 3-phosphate + NAD+ <=> Glycerone phosphate + NADH + H+ (R00842, EC 1.1.1.94). Catalysed by glycerol-3-phosphate dehydrogenase (NAD(P)+): BM528_02315.
- sn-Glycerol 3-phosphate <=> Glycerone phosphate. sn-Glycerol 3-phosphate + NADP+ <=> Glycerone phosphate + NADPH + H+ (R00844, EC 1.1.1.94). Catalysed by glycerol-3-phosphate dehydrogenase (NAD(P)+): BM528_02315.
- sn-Glycerol 3-phosphate <=> Glycerol. ATP + Glycerol <=> ADP + sn-Glycerol 3-phosphate (R00847, EC 2.7.1.30). Catalysed by glycerol kinase: BM528_01140.
- sn-Glycerol 3-phosphate <=> Glycerone phosphate. sn-Glycerol 3-phosphate + FAD <=> Glycerone phosphate + FADH2 (R00848, EC 1.1.5.3). Catalysed by glycerol-3-phosphate dehydrogenase: BM528_01150.
- sn-Glycerol 3-phosphate <=> 1-Acyl-sn-glycerol 3-phosphate. Acyl phosphate + sn-Glycerol 3-phosphate <=> 1-Acyl-sn-glycerol 3-phosphate + Orthophosphate (R12241, EC 2.3.1.275). Catalysed by acyl phosphate:glycerol-3-phosphate acyltransferase: BM528_03295.
- 1-Organyl-2-lyso-sn-glycero-3-phosphocholine <=> 1-Radyl-2-acyl-sn-glycero-3-phosphocholine. 1-Radyl-2-acyl-sn-glycero-3-phosphocholine + H2O <=> 1-Organyl-2-lyso-sn-glycero-3-phosphocholine + Carboxylate (R07387, EC 3.1.1.4). Catalysed by phospholipase A1/A2: BM528_12590; TAG lipase / steryl ester hydrolase / phospholipase A2 / LPA acyltransferase: BM528_11990.
- N-Acetyl-D-glucosamine 6-phosphate <=> D-Glucosamine 6-phosphate. N-Acetyl-D-glucosamine 6-phosphate + H2O <=> D-Glucosamine 6-phosphate + Acetate (R02059, EC 3.5.1.25). Catalysed by N-acetylglucosamine-6-phosphate deacetylase: BM528_13700.
- N-Acetyl-D-glucosamine 6-phosphate <=> N-Acetylmuramic acid 6-phosphate. (R)-Lactate + N-Acetyl-D-glucosamine 6-phosphate <=> N-Acetylmuramic acid 6-phosphate + H2O (R08555, EC 4.2.1.126). Catalysed by N-acetylmuramic acid 6-phosphate etherase: BM528_02575.
- Lactosylceramide <=> Globotriaosylceramide. H2O + Globotriaosylceramide <=> D-Galactose + Lactosylceramide (R05961, EC 3.2.1.22). Catalysed by alpha-galactosidase: BM528_01115.
- Phosphatidylethanolamine <=> Phosphatidate. Phosphatidylethanolamine + H2O <=> Ethanolamine + Phosphatidate (R02051, EC 3.1.4.4). Catalysed by phospholipase D1/2: BM528_15025.
- CDP-diacylglycerol <=> Phosphatidylglycerophosphate. CDP-diacylglycerol + sn-Glycerol 3-phosphate <=> CMP + Phosphatidylglycerophosphate (R01801, EC 2.7.8.5). Catalysed by CDP-diacylglycerol---glycerol-3-phosphate 3-phosphatidyltransferase: BM528_05235.
- Phosphatidylglycerophosphate <=> Phosphatidylglycerol. Phosphatidylglycerophosphate + H2O <=> Phosphatidylglycerol + Orthophosphate (R02029, EC 3.1.3.27). Catalysed by phosphatidylglycerophosphatase A: BM528_12220.
- D-Glucose 6-phosphate <=> D-Glucose. ATP + D-Glucose <=> ADP + D-Glucose 6-phosphate (R00299, EC 2.7.1.2). Catalysed by glucokinase: BM528_11125.
- D-Glucose 6-phosphate <=> D-Fructose 6-phosphate (R00771, EC 5.3.1.9). Catalysed by glucose-6-phosphate isomerase: BM528_14170.
- D-Ornithine <=> 5-Amino-2-oxopentanoic acid. D-Ornithine + 2-Oxo acid <=> 5-Amino-2-oxopentanoic acid + D-Amino acid (R02459, EC 2.6.1.21). Catalysed by D-alanine transaminase: BM528_05765.
- Lactosylceramide <=> Glucosylceramide. Lactosylceramide + H2O <=> Glucosylceramide + D-Galactose (R03355, EC 3.2.1.23). Catalysed by beta-galactosidase: lacZ.
- Glutathione <=> Cys-Gly. Glutathione + H2O <=> Cys-Gly + L-Glutamate (R00494, EC 3.4.19.13). Catalysed by gamma-glutamyltranspeptidase / glutathione hydrolase: BM528_01975, BM528_02555, BM528_10415.
- Cys-Gly <=> Glycine + L-Cysteine. Cys-Gly + H2O <=> L-Cysteine + Glycine (R00899, EC 3.4.11.1, 3.4.11.2, 3.4.11.23). Catalysed by leucyl aminopeptidase: BM528_14680; aminopeptidase N: BM528_04695; PepB aminopeptidase: BM528_16360.
- Glutathione <=> (5-L-Glutamyl)-L-amino acid. Glutathione + L-Amino acid <=> Cys-Gly + (5-L-Glutamyl)-L-amino acid (R01262, EC 2.3.2.2). Catalysed by gamma-glutamyltranspeptidase / glutathione hydrolase: BM528_01975, BM528_02555, BM528_10415.
- Glutathione <=> R-S-Glutathione. RX + Glutathione <=> Halide + R-S-Glutathione (R03522, EC 2.5.1.18). Catalysed by glutathione S-transferase: BM528_00910, BM528_02645, BM528_07480, BM528_14530.
- R-S-Glutathione <=> R-S-Cysteinylglycine. R-S-Glutathione + H2O <=> R-S-Cysteinylglycine + L-Glutamate (R03916, EC 2.3.2.2). Catalysed by gamma-glutamyltranspeptidase / glutathione hydrolase: BM528_01975, BM528_02555, BM528_10415.
- R-S-Cysteinylglycine <=> S-Substituted L-cysteine. R-S-Cysteinylglycine + H2O <=> S-Substituted L-cysteine + Glycine (R04951, EC 3.4.11.1, 3.4.11.2, 3.4.11.23). Catalysed by leucyl aminopeptidase: BM528_14680; aminopeptidase N: BM528_04695; PepB aminopeptidase: BM528_16360.
- Glutathione disulfide <=> Glutathione. 2 Glutathione + NADP+ <=> Glutathione disulfide + NADPH + H+ (R00115, EC 1.8.1.7). Catalysed by glutathione reductase (NADPH): BM528_16155.
- Glutathione disulfide <=> Glutathione. Hydrogen peroxide + 2 Glutathione <=> Glutathione disulfide + 2 H2O (R00274, EC 1.11.1.9). Catalysed by glutathione peroxidase: BM528_10170, BM528_10435.
- Glutathione disulfide <=> Glutathione. 2 Glutathione + ROOH <=> Glutathione disulfide + H2O + ROH (R12578, EC 1.11.1.27). Catalysed by glutathione-dependent peroxiredoxin: BM528_14015; glutaredoxin/glutathione-dependent peroxiredoxin: BM528_00750.
- Peptide <=> L-Proline. Peptide + H2O <=> L-Proline + Peptide (R00135, EC 3.4.11.5). Catalysed by proline iminopeptidase: BM528_16295.
- 4-Carboxy-4-hydroxy-2-oxoadipate <=> Oxaloacetate. 4-Carboxy-4-hydroxy-2-oxoadipate <=> Oxaloacetate + Pyruvate (R00350, EC 4.1.3.17). Catalysed by 4-hydroxy-4-methyl-2-oxoglutarate aldolase: BM528_16560.
- 4-Hydroxy-2-oxoglutarate <=> Glyoxylate. 4-Hydroxy-2-oxoglutarate <=> Pyruvate + Glyoxylate (R00470, EC 4.1.3.42). Catalysed by 2-dehydro-3-deoxyphosphogluconate aldolase / (4S)-4-hydroxy-2-oxoglutarate aldolase: BM528_11120.
- L-Asparagine <=> L-Aspartate. L-Asparagine + H2O <=> L-Aspartate + Ammonia (R00485, EC 3.5.1.1). Catalysed by L-asparaginase: BM528_06155.
- L-Asparagine <=> L-Aspartate. ATP + L-Aspartate + L-Glutamine + H2O <=> AMP + Diphosphate + L-Asparagine + L-Glutamate (R00578, EC 6.3.5.4). Catalysed by asparagine synthase (glutamine-hydrolysing): asnB (BM528_08515), BM528_13005.
- ITP <=> IDP. ITP + H2O <=> IDP + Orthophosphate (R00719, EC 3.6.1.73). Catalysed by inosine/xanthosine triphosphatase: BM528_17465.
- ITP <=> IMP. ITP + H2O <=> IMP + Diphosphate (R00720, EC 3.6.1.66). Catalysed by XTP/dITP diphosphohydrolase: BM528_04090; nucleoside triphosphate diphosphatase: BM528_03485.
- ITP <=> IDP. ATP + IDP <=> ADP + ITP (R00722, EC 2.7.4.6). Catalysed by nucleoside-diphosphate kinase: BM528_12685.
- Ethanol <=> Acetaldehyde. Ethanol + NADP+ <=> Acetaldehyde + NADPH + H+ (R00746, EC 1.1.1.2). Catalysed by alcohol/geraniol dehydrogenase (NADP+): BM528_07065; alcohol dehydrogenase (NADP+): BM528_07055.
- Ethanol <=> Acetaldehyde. Ethanol + NAD+ <=> Acetaldehyde + NADH + H+ (R00754, EC 1.1.1.1). Catalysed by S-(hydroxymethyl)glutathione dehydrogenase / alcohol dehydrogenase: BM528_14200.
- D-Ribose <=> D-Ribose 5-phosphate. ATP + D-Ribose <=> ADP + D-Ribose 5-phosphate (R01051, EC 2.7.1.15). Catalysed by ribokinase: BM528_13740.
- ADP-ribose <=> D-Ribose 5-phosphate. ADP-ribose + H2O <=> AMP + D-Ribose 5-phosphate (R01054, EC 3.6.1.13, 3.6.1.-). Catalysed by ADP-ribose diphosphatase: nudF (BM528_03025); ADP compounds hydrolase: BM528_17475.
- O-Acetyl-L-homoserine <=> L-Homocysteine. O-Acetyl-L-homoserine + Hydrogen sulfide <=> L-Homocysteine + Acetate (R01287, EC 2.5.1.49). Catalysed by O-acetylhomoserine (thiol)-lyase: BM528_05615, BM528_14520.
- Cob(I)alamin <=> Cobamide coenzyme. ATP + Cob(I)alamin <=> Triphosphate + Cobamide coenzyme (R01492, EC 2.5.1.17). Catalysed by cob(I)alamin adenosyltransferase: BM528_06570.
- Deoxycytidine <=> dCMP. dCMP + H2O <=> Deoxycytidine + Orthophosphate (R01664, EC 3.1.3.89). Catalysed by 5'-deoxynucleotidase: BM528_05825, BM528_11030.
- Pyridoxal <=> Pyridoxamine. Pyridoxamine + H2O + Oxygen <=> Pyridoxal + Ammonia + Hydrogen peroxide (R01710, EC 1.4.3.5). Catalysed by pyridoxamine 5'-phosphate oxidase: BM528_05875, BM528_12305.
- Pyridoxal <=> Pyridoxine. Pyridoxine + Oxygen <=> Pyridoxal + Hydrogen peroxide (R01711, EC 1.4.3.5). Catalysed by pyridoxamine 5'-phosphate oxidase: BM528_05875, BM528_12305.
- (R)-S-Lactoylglutathione <=> (R)-Lactate. (R)-S-Lactoylglutathione + H2O <=> Glutathione + (R)-Lactate (R01736, EC 3.1.2.6). Catalysed by hydroxyacylglutathione hydrolase: BM528_11385, BM528_15370.
- O-Acetyl-L-homoserine <=> L-Homoserine. Acetyl-CoA + L-Homoserine <=> CoA + O-Acetyl-L-homoserine (R01776, EC 2.3.1.31). Catalysed by homoserine O-acetyltransferase/O-succinyltransferase: BM528_07500; homoserine O-succinyltransferase/O-acetyltransferase: BM528_09635.
- O-Acetyl-L-homoserine <=> L-Homocysteine. O-Acetyl-L-homoserine + Thiosulfate + Thioredoxin + H+ <=> L-Homocysteine + Sulfite + Thioredoxin disulfide + Acetate (R02026). Catalysed by O-acetylhomoserine (thiol)-lyase: BM528_05615, BM528_14520.
- Imidazole-4-acetaldehyde <=> Imidazole-4-acetate. Imidazole-4-acetaldehyde + NAD+ + H2O <=> Imidazole-4-acetate + NADH + H+ (R04065, EC 1.2.1.3). Catalysed by aldehyde dehydrogenase (NAD+): BM528_02540.
- Arachidonate <=> Phosphatidylcholine. Phosphatidylcholine + H2O <=> 1-Acyl-sn-glycero-3-phosphocholine + Arachidonate (R01317, EC 3.1.1.4). Catalysed by phospholipase A1/A2: BM528_12590; TAG lipase / steryl ester hydrolase / phospholipase A2 / LPA acyltransferase: BM528_11990.
- Nicotinamide D-ribonucleotide <=> NAD+. NAD+ + H2O <=> AMP + Nicotinamide D-ribonucleotide (R00103, EC 3.6.1.22, 3.6.1.9). Catalysed by NAD+ diphosphatase: BM528_16800; nucleoside triphosphate diphosphatase: BM528_03485.
- Nicotinamide D-ribonucleotide <=> NAD+. ATP + Nicotinamide D-ribonucleotide <=> Diphosphate + NAD+ (R00137, EC 2.7.7.18). Catalysed by nicotinate-nucleotide adenylyltransferase: BM528_06105.
- Nicotinamide D-ribonucleotide <=> Nicotinate D-ribonucleotide. Nicotinamide D-ribonucleotide + H2O <=> Nicotinate D-ribonucleotide + Ammonia (R02322, EC 3.5.1.42). Catalysed by nicotinamide-nucleotide amidase: BM528_04170.
- Deoxycytidine <=> Deoxyuridine. Deoxycytidine + H2O <=> Deoxyuridine + Ammonia (R02485, EC 3.5.4.5). Catalysed by cytidine deaminase: BM528_10410.
- Deoxyuridine <=> dUMP. ATP + Deoxyuridine <=> ADP + dUMP (R02099, EC 2.7.1.21). Catalysed by thymidine kinase: BM528_13190.
- Deoxyuridine <=> dUMP. dUMP + H2O <=> Deoxyuridine + Orthophosphate (R02102, EC 3.1.3.89). Catalysed by 5'-deoxynucleotidase: BM528_05825, BM528_11030.
- (R)-S-Lactoylglutathione <=> Methylglyoxal. (R)-S-Lactoylglutathione <=> Glutathione + Methylglyoxal (R02530, EC 4.4.1.5). Catalysed by lactoylglutathione lyase: BM528_08620, BM528_13300.
- beta-D-Fructose 6-phosphate <=> alpha-D-Glucose 6-phosphate. alpha-D-Glucose 6-phosphate <=> beta-D-Fructose 6-phosphate (R02740, EC 5.3.1.9). Catalysed by glucose-6-phosphate isomerase: BM528_14170.
- 2-Deoxy-D-ribose 5-phosphate <=> Deoxyribose. 2-Deoxy-D-ribose 5-phosphate + ADP <=> Deoxyribose + ATP (R02750, EC 2.7.1.15). Catalysed by ribokinase: BM528_13740.
- 3-Oxoacyl-[acyl-carrier protein] <=> (3R)-3-Hydroxyacyl-[acyl-carrier protein]. (3R)-3-Hydroxyacyl-[acyl-carrier protein] + NADP+ <=> 3-Oxoacyl-[acyl-carrier protein] + NADPH + H+ (R02767, EC 1.1.1.100). Catalysed by 3-oxoacyl-[acyl-carrier protein] reductase: fabG.
- (3R)-3-Hydroxyacyl-[acyl-carrier protein] <=> trans-2,3-Dehydroacyl-[acyl-carrier protein]. (3R)-3-Hydroxyacyl-[acyl-carrier protein] <=> trans-2,3-Dehydroacyl-[acyl-carrier protein] + H2O (R10208, EC 4.2.1.59). Catalysed by 3-hydroxyacyl-[acyl-carrier protein] dehydratase / trans-2-decenoyl-[acyl-carrier protein] isomerase: BM528_04760; 3-hydroxyacyl-[acyl-carrier-protein] dehydratase: BM528_04500.
- UDP-N-acetylmuramoyl-L-alanine <=> UDP-N-acetylmuramoyl-L-alanyl-D-glutamate. ATP + UDP-N-acetylmuramoyl-L-alanine + D-Glutamate <=> ADP + Orthophosphate + UDP-N-acetylmuramoyl-L-alanyl-D-glutamate (R02783, EC 6.3.2.9). Catalysed by UDP-N-acetylmuramoylalanine--D-glutamate ligase: BM528_13960.
- UDP-N-acetylmuramoyl-L-alanyl-gamma-D-glutamyl-L-lysine <=> UDPMurNAc(oyl-L-Ala-D-gamma-Glu-L-Lys-D-Ala-D-Ala). ATP + UDP-N-acetylmuramoyl-L-alanyl-gamma-D-glutamyl-L-lysine + D-Alanyl-D-alanine <=> ADP + Orthophosphate + UDPMurNAc(oyl-L-Ala-D-gamma-Glu-L-Lys-D-Ala-D-Ala) (R04573, EC 6.3.2.10). Catalysed by UDP-N-acetylmuramoyl-tripeptide--D-alanyl-D-alanine ligase: murF.
- UDPMurNAc(oyl-L-Ala-D-gamma-Glu-L-Lys-D-Ala-D-Ala) <=> MurAc(oyl-L-Ala-D-gamma-Glu-L-Lys-D-Ala-D-Ala)-diphospho-undecaprenol. UDPMurNAc(oyl-L-Ala-D-gamma-Glu-L-Lys-D-Ala-D-Ala) + di-trans,poly-cis-Undecaprenyl phosphate <=> UMP + MurAc(oyl-L-Ala-D-gamma-Glu-L-Lys-D-Ala-D-Ala)-diphospho-undecaprenol (R05629, EC 2.7.8.13). Catalysed by phospho-N-acetylmuramoyl-pentapeptide-transferase: BM528_13965.
- MurAc(oyl-L-Ala-D-gamma-Glu-L-Lys-D-Ala-D-Ala)-diphospho-undecaprenol <=> Undecaprenyl-diphospho-N-acetylmuramoyl-(N-acetylglucosamine)-L-alanyl-gamma-D-glutamyl-L-lysyl-D-alanyl-D-alanine. MurAc(oyl-L-Ala-D-gamma-Glu-L-Lys-D-Ala-D-Ala)-diphospho-undecaprenol + UDP-N-acetyl-alpha-D-glucosamine <=> Undecaprenyl-diphospho-N-acetylmuramoyl-(N-acetylglucosamine)-L-alanyl-gamma-D-glutamyl-L-lysyl-D-alanyl-D-alanine + UDP (R05662, EC 2.4.1.227). Catalysed by UDP-N-acetylglucosamine--N-acetylmuramyl-(pentapeptide) pyrophosphoryl-undecaprenol N-acetylglucosamine transferase: BM528_13950.
- XTP <=> Xanthosine 5'-phosphate. XTP + H2O <=> Xanthosine 5'-phosphate + Diphosphate (R02720, EC 3.6.1.66). Catalysed by XTP/dITP diphosphohydrolase: BM528_04090.
- Pantetheine <=> Pantetheine 4'-phosphate. ATP + Pantetheine <=> ADP + Pantetheine 4'-phosphate (R02971, EC 2.7.1.33). Catalysed by type III pantothenate kinase: BM528_15760.
- Leukotriene B4 <=> Leukotriene A4. Leukotriene A4 + H2O <=> Leukotriene B4 (R03057, EC 3.3.2.6). Catalysed by leukotriene-A4 hydrolase: BM528_04010.
- N-Formyl-L-aspartate <=> L-Aspartate. N-Formyl-L-aspartate + H2O <=> Formate + L-Aspartate (R00526, EC 3.5.1.15). Catalysed by aspartoacylase: BM528_13900.
- UDP-N-acetylmuramoyl-L-alanine <=> UDP-N-acetylmuramate. ATP + UDP-N-acetylmuramate + L-Alanine <=> ADP + Orthophosphate + UDP-N-acetylmuramoyl-L-alanine (R03193, EC 6.3.2.8). Catalysed by UDP-N-acetylmuramate--alanine ligase: BM528_13945.
- 4-Trimethylammoniobutanal <=> 4-Trimethylammoniobutanoate. 4-Trimethylammoniobutanal + NAD+ + H2O <=> 4-Trimethylammoniobutanoate + NADH + H+ (R03283, EC 1.2.1.3). Catalysed by aldehyde dehydrogenase (NAD+): BM528_02540.
- Carbamate <=> Carbamoyl phosphate. ATP + Carbamate <=> ADP + Carbamoyl phosphate (R01395, EC 6.3.5.5). Catalysed by carbamoyl-phosphate synthase large subunit: BM528_07400; carbamoyl-phosphate synthase small subunit: BM528_07405.
- L-Selenocysteine <=> L-Alanine + Hydrogen selenide. L-Selenocysteine + Reduced acceptor <=> Hydrogen selenide + L-Alanine + Acceptor (R03599, EC 4.4.1.16). Catalysed by cysteine desulfurase / selenocysteine lyase: BM528_12705.
- Linoleate <=> Phosphatidylcholine. Phosphatidylcholine + H2O <=> 1-Acyl-sn-glycero-3-phosphocholine + Linoleate (R07064, EC 3.1.1.4). Catalysed by phospholipase A1/A2: BM528_12590; TAG lipase / steryl ester hydrolase / phospholipase A2 / LPA acyltransferase: BM528_11990.
- Glutaminyl-tRNA <=> L-Glutamine. ATP + L-Glutamine + tRNA(Gln) <=> AMP + Diphosphate + Glutaminyl-tRNA (R03652, EC 6.1.1.18). Catalysed by glutaminyl-tRNA synthetase: BM528_10210.
- Phylloquinone <=> Phylloquinol. Phylloquinone + NADH + H+ <=> Phylloquinol + NAD+ (R03816, EC 1.6.5.2). Catalysed by NAD(P)H dehydrogenase (quinone): BM528_05500.
- Glutaminyl-tRNA <=> L-Glutamyl-tRNA(Gln). Glutaminyl-tRNA + L-Glutamate + Orthophosphate + ADP <=> L-Glutamyl-tRNA(Gln) + L-Glutamine + ATP + H2O (R03905, EC 6.3.5.7). Catalysed by aspartyl-tRNA(Asn)/glutamyl-tRNA(Gln) amidotransferase subunit A: BM528_14440.
- 3-Hydroxyisovaleryl-CoA <=> 3-Methylcrotonyl-CoA. 3-Hydroxyisovaleryl-CoA <=> 3-Methylcrotonyl-CoA + H2O (R04137, EC 4.2.1.17). Catalysed by 3-hydroxyacyl-CoA dehydrogenase / enoyl-CoA hydratase / 3-hydroxybutyryl-CoA epimerase: BM528_08410; 3-hydroxyacyl-CoA dehydrogenase / enoyl-CoA hydratase / 3-hydroxybutyryl-CoA epimerase / enoyl-CoA isomerase: BM528_02755.
- alpha-D-Galactosyl-(1->4)-beta-D-galactosyl-(1->4)-beta-D-glucosyl-(1<->1)-ceramide <=> Lactosylceramide. alpha-D-Galactosyl-(1->4)-beta-D-galactosyl-(1->4)-beta-D-glucosyl-(1<->1)-ceramide + H2O <=> D-Galactose + Lactosylceramide (R03618, EC 3.2.1.22). Catalysed by alpha-galactosidase: BM528_01115.
- (2S,3S)-3-Hydroxy-2-methylbutanoyl-CoA <=> 2-Methylacetoacetyl-CoA. (2S,3S)-3-Hydroxy-2-methylbutanoyl-CoA + NAD+ <=> 2-Methylacetoacetyl-CoA + NADH + H+ (R04203, EC 1.1.1.35). Catalysed by 3-hydroxyacyl-CoA dehydrogenase / enoyl-CoA hydratase / 3-hydroxybutyryl-CoA epimerase: BM528_08410; 3-hydroxyacyl-CoA dehydrogenase / enoyl-CoA hydratase / 3-hydroxybutyryl-CoA epimerase / enoyl-CoA isomerase: BM528_02755.
- (2S,3S)-3-Hydroxy-2-methylbutanoyl-CoA <=> 2-Methylbut-2-enoyl-CoA. (2S,3S)-3-Hydroxy-2-methylbutanoyl-CoA <=> 2-Methylbut-2-enoyl-CoA + H2O (R04204, EC 4.2.1.17). Catalysed by 3-hydroxyacyl-CoA dehydrogenase / enoyl-CoA hydratase / 3-hydroxybutyryl-CoA epimerase: BM528_08410; 3-hydroxyacyl-CoA dehydrogenase / enoyl-CoA hydratase / 3-hydroxybutyryl-CoA epimerase / enoyl-CoA isomerase: BM528_02755.
- 2-Methylbut-2-enoyl-CoA <=> (S)-2-Methylbutanoyl-CoA. (S)-2-Methylbutanoyl-CoA + Acceptor <=> 2-Methylbut-2-enoyl-CoA + Reduced acceptor (R03172, EC 1.3.8.7). Catalysed by acyl-CoA dehydrogenase: BM528_00655, BM528_03525, BM528_10800.
- O-1-Alk-1-enyl-2-acyl-sn-glycero-3-phosphoethanolamine <=> 2-Acyl-1-(1-alkenyl)-sn-glycero-3-phosphate. O-1-Alk-1-enyl-2-acyl-sn-glycero-3-phosphoethanolamine + H2O <=> 2-Acyl-1-(1-alkenyl)-sn-glycero-3-phosphate + Ethanolamine (R07385, EC 3.1.4.4). Catalysed by phospholipase D1/2: BM528_15025.
- 5-Hydroxyindoleacetaldehyde <=> 5-Hydroxyindoleacetate. 5-Hydroxyindoleacetaldehyde + NAD+ + H2O <=> 5-Hydroxyindoleacetate + H+ + NADH (R04903, EC 1.2.1.3). Catalysed by aldehyde dehydrogenase (NAD+): BM528_02540.
- L-Selenocystathionine <=> Selenohomocysteine. L-Selenocystathionine + H2O <=> Selenohomocysteine + Ammonia + Pyruvate (R04941, EC 4.4.1.13). Catalysed by cysteine-S-conjugate beta-lyase: BM528_05250, BM528_14605.
- Selenohomocysteine <=> L-Selenomethionine. Selenohomocysteine + 5-Methyltetrahydropteroyltri-L-glutamate <=> L-Selenomethionine + Tetrahydropteroyltri-L-glutamate (R09365, EC 2.1.1.13, 2.1.1.14). Catalysed by 5-methyltetrahydrofolate--homocysteine methyltransferase: BM528_09625; 5-methyltetrahydropteroyltriglutamate--homocysteine methyltransferase: BM528_14755.
- L-Selenomethionine <=> Selenomethionyl-tRNA(Met). ATP + L-Selenomethionine + tRNA(Met) <=> AMP + Diphosphate + Selenomethionyl-tRNA(Met) (R04773, EC 6.1.1.10). Catalysed by methionyl-tRNA synthetase: metG (BM528_11375).
- trans-3-Chloroacrylic acid <=> trans-3-Chloroallyl aldehyde. trans-3-Chloroallyl aldehyde + H2O <=> trans-3-Chloroacrylic acid + 2 H+ (R05237, EC 1.2.1.3). Catalysed by aldehyde dehydrogenase (NAD+): BM528_02540.
- trans-3-Chloroallyl aldehyde <=> trans-3-Chloro-2-propene-1-ol. trans-3-Chloro-2-propene-1-ol + NAD+ <=> trans-3-Chloroallyl aldehyde + NADH + H+ (R05233, EC 1.1.1.1). Catalysed by S-(hydroxymethyl)glutathione dehydrogenase / alcohol dehydrogenase: BM528_14200.
- trans-3-Chloro-2-propene-1-ol <=> trans-1,3-Dichloropropene. trans-1,3-Dichloropropene + H2O <=> trans-3-Chloro-2-propene-1-ol + Hydrochloric acid (R05367, EC 3.8.1.5). Catalysed by haloalkane dehalogenase: BM528_10780.
- cis-3-Chloroacrylic acid <=> cis-3-Chloroallyl aldehyde. cis-3-Chloroallyl aldehyde + H2O <=> cis-3-Chloroacrylic acid + 2 H+ (R05238, EC 1.2.1.3). Catalysed by aldehyde dehydrogenase (NAD+): BM528_02540.
- cis-3-Chloroallyl aldehyde <=> cis-3-Chloro-2-propene-1-ol. cis-3-Chloro-2-propene-1-ol + NAD+ <=> cis-3-Chloroallyl aldehyde + NADH + H+ (R05234, EC 1.1.1.1). Catalysed by S-(hydroxymethyl)glutathione dehydrogenase / alcohol dehydrogenase: BM528_14200.
- cis-3-Chloro-2-propene-1-ol <=> cis-1,3-Dichloropropene. cis-1,3-Dichloropropene + H2O <=> cis-3-Chloro-2-propene-1-ol + Hydrochloric acid (R05368, EC 3.8.1.5). Catalysed by haloalkane dehalogenase: BM528_10780.
- Chloroacetic acid <=> Chloroacetaldehyde. Chloroacetaldehyde + NAD+ + H2O <=> Chloroacetic acid + NADH + H+ (R05286, EC 1.2.1.3). Catalysed by aldehyde dehydrogenase (NAD+): BM528_02540.
- 2-Chloroethanol <=> 1,2-Dichloroethane. 1,2-Dichloroethane + H2O <=> 2-Chloroethanol + Hydrochloric acid (R05284, EC 3.8.1.5). Catalysed by haloalkane dehalogenase: BM528_10780.
- Chloroacetic acid <=> Glycolate. Chloroacetic acid + H2O <=> Glycolate + Hydrochloric acid (R05287, EC 3.8.1.2). Catalysed by 2-haloacid dehalogenase: BM528_01280.
- cis-2-Chloro-4-carboxymethylenebut-2-en-1,4-olide <=> 2-Chloromaleylacetate. cis-2-Chloro-4-carboxymethylenebut-2-en-1,4-olide + H2O <=> 2-Chloromaleylacetate (R05511, EC 3.1.1.45). Catalysed by carboxymethylenebutenolidase: BM528_13310.
- Reduced riboflavin <=> Riboflavin. Reduced riboflavin + NADP+ <=> Riboflavin + NADPH + H+ (R05707, EC 1.5.1.41). Catalysed by NAD(P)H-flavin reductase: BM528_16055.
- 1-(1-Alkenyl)-sn-glycero-3-phosphoethanolamine <=> O-1-Alk-1-enyl-2-acyl-sn-glycero-3-phosphoethanolamine. O-1-Alk-1-enyl-2-acyl-sn-glycero-3-phosphoethanolamine + H2O <=> 1-(1-Alkenyl)-sn-glycero-3-phosphoethanolamine + Carboxylate (R07379, EC 3.1.1.4). Catalysed by phospholipase A1/A2: BM528_12590; TAG lipase / steryl ester hydrolase / phospholipase A2 / LPA acyltransferase: BM528_11990.
- 4-Fluoromuconolactone <=> 2-Maleylacetate. 4-Fluoromuconolactone + H2O <=> 2-Maleylacetate + Hydrofluoric acid (R08121, EC 3.1.1.45). Catalysed by carboxymethylenebutenolidase: BM528_13310.
- Reduced riboflavin <=> Riboflavin. Reduced riboflavin + NAD+ <=> Riboflavin + NADH + H+ (R09750, EC 1.5.1.41). Catalysed by NAD(P)H-flavin reductase: BM528_16055.
- Linamarin <=> Acetone cyanohydrin. Linamarin + H2O <=> Acetone cyanohydrin + beta-D-Glucose (R10040, EC 3.2.1.21). Catalysed by beta-glucosidase: BM528_16935; beta-glucosidase: BM528_16945.
- (S)-2-Aminobutanoate <=> 2-Oxobutanoate. (S)-2-Aminobutanoate + 2-Oxoglutarate <=> 2-Oxobutanoate + L-Glutamate (R10991, EC 2.6.1.42). Catalysed by branched-chain amino acid aminotransferase: BM528_03865.
- (S)-2-Aminobutanoate <=> gamma-L-Glutamyl-L-2-aminobutyrate. ATP + L-Glutamate + (S)-2-Aminobutanoate <=> ADP + Orthophosphate + gamma-L-Glutamyl-L-2-aminobutyrate (R10993, EC 6.3.2.2). Catalysed by glutamate---cysteine ligase: BM528_08715.
- gamma-L-Glutamyl-L-2-aminobutyrate <=> Ophthalmate. ATP + gamma-L-Glutamyl-L-2-aminobutyrate + Glycine <=> ADP + Orthophosphate + Ophthalmate (R10994, EC 6.3.2.3). Catalysed by glutathione synthase: BM528_14090.
- Oxamate <=> Oxalate. Oxamate + H2O <=> Oxalate + Ammonia (R11617, EC 3.5.1.126). Catalysed by oxamate amidohydrolase: BM528_06680.
- H. pylori KDO2-lipid IVA <=> Stearoyl-KDO2-lipid IVA. Octadecanoyl-[acyl-carrier protein] + H. pylori KDO2-lipid IVA <=> Stearoyl-KDO2-lipid IVA + Acyl-carrier protein (R12193, EC 2.3.1.-). Catalysed by Kdo2-lipid IVA lauroyltransferase/acyltransferase: BM528_13140.
- Acyl-[acyl-carrier protein] <=> Acyl phosphate. Acyl-[acyl-carrier protein] + Orthophosphate <=> Acyl phosphate + Acyl-carrier protein (R12240, EC 2.3.1.274). Catalysed by phosphate acyltransferase: BM528_05930.
- Daidzin <=> Daidzein. Daidzin + H2O <=> Daidzein + beta-D-Glucose (R13051, EC 3.2.1.21). Catalysed by beta-glucosidase: BM528_16935; beta-glucosidase: BM528_16945.
- Acyl-[acyl-carrier protein] + Malonyl-[acyl-carrier protein] <=> 3-Oxoacyl-[acyl-carrier protein] + CO2 + Acyl-carrier protein (R02768, EC 2.3.1.179, 2.3.1.41). Catalysed by 3-oxoacyl-[acyl-carrier-protein] synthase I: BM528_11640; 3-oxoacyl-[acyl-carrier-protein] synthase II: BM528_05905.
- 1,3,4,6-Tetrachloro-1,4-cyclohexadiene + H2O <=> 2,4,5-Trichloro-2,5-cyclohexadiene-1-ol + Hydrochloric acid (R05369, EC 3.8.1.5). Catalysed by haloalkane dehalogenase: BM528_10780.
- 2,4,5-Trichloro-2,5-cyclohexadiene-1-ol + H2O <=> 2,5-Dichloro-2,5-cyclohexadiene-1,4-diol + Hydrochloric acid (R05370, EC 3.8.1.5). Catalysed by haloalkane dehalogenase: BM528_10780.

## Other genes on the map
- BM528_05110: cytochrome-c oxidase, cbb3-type subunit I [K00404; EC 7.1.1.9]
- BM528_05115: cytochrome-c oxidase, cbb3-type subunit II [K00405]
- BM528_05125: cytochrome-c oxidase, cbb3-type subunit III [K00406]
- BM528_05120: cytochrome-c oxidase [K00407]
- BM528_03665: ubiquinol-cytochrome c reductase iron-sulfur subunit [K00411; EC 7.1.1.8]
- BM528_03670: cytochrome b [K00412]
- BM528_03675: cytochrome c1 [K00413]
- BM528_16970: cyd operon protein YbgT [K00424; EC 7.1.1.7]
- BM528_15115: acyl-CoA desaturase [K00507; EC 1.14.19.1]
- BM528_17990: F0F1 ATP synthase subunit A [K02108]
- BM528_17980: F0F1 ATP synthase subunit B [K02109]
- BM528_17985: F0F1 ATP synthase subunit C [K02110]
- BM528_17970: F0F1 ATP synthase subunit alpha [K02111; EC 7.1.2.2, 7.2.2.1]
- BM528_17960: F0F1 ATP synthase subunit beta [K02112; EC 7.1.2.2, 7.2.2.1]
- BM528_17975: F0F1 ATP synthase subunit delta [K02113]
- atpC (BM528_17955): (GenBank) F0F1 ATP synthase subunit epsilon [K02114]
- BM528_17965: F0F1 ATP synthase subunit gamma [K02115]
- BM528_17660: cytochrome c oxidase assembly protein [K02258]
- BM528_17665: cytochrome c oxidase subunit I [K02274; EC 7.1.1.9]
- BM528_17670: cytochrome c oxidase subunit II [K02275; EC 7.1.1.9]
- BM528_17655: cytochrome c oxidase subunit 3 [K02276; EC 7.1.1.9]
- BM528_13980: peptidoglycan glycosyltransferase FtsI [K03587; EC 3.4.16.4]
- BM528_17045: FAD-dependent oxidoreductase [K03885; EC 1.6.5.9]
- BM528_01945: penicillin-binding protein 1B [K05365; EC 2.4.99.28, 3.4.16.4]
- BM528_02140: penicillin-sensitive transpeptidase [K05366; EC 2.4.99.28, 3.4.16.4]
- BM528_06120: penicillin-binding protein 2 [K05515; EC 3.4.16.4]
- BM528_06135: D-alanyl-D-alanine carboxypeptidase [K07258; EC 3.4.16.4]
- BM528_03540: hypothetical protein [K08738]
- BM528_08755: acyl-CoA desaturase [K22769; EC 1.14.19.-]
- BM528_08750: hypothetical protein [K22770]

## Modules complete in this genome
- Valine/isoleucine biosynthesis, pyruvate => valine / 2-oxobutanoate => isoleucine (M00019)
- Serine biosynthesis, glycerate-3P => serine (M00020)
- Cysteine biosynthesis, serine => cysteine (M00021)
- Shikimate pathway, phosphoenolpyruvate + erythrose-4P => chorismate (M00022)
- Tryptophan biosynthesis, chorismate => tryptophan (M00023)
- Riboflavin biosynthesis, plants and bacteria, GTP => riboflavin/FMN/FAD (M00125)
- Tetrahydrofolate biosynthesis, GTP => THF (M00126)
- Histidine biosynthesis, PRPP => histidine (M00026)
- De novo purine biosynthesis, PRPP + glutamine => IMP (M00048)
- Adenine ribonucleotide biosynthesis, IMP => ADP,ATP (M00049)
- Guanine ribonucleotide biosynthesis, IMP => GDP,GTP (M00050)
- Pyrimidine ribonucleotide biosynthesis, UMP => UDP/UTP,CDP/CTP (M00052)
- Cytochrome c oxidase, cbb3-type (M00156)
- Deoxyribonucleotide biosynthesis, ADP/GDP/CDP/UDP => dATP/dGTP/dCTP/dUTP (M00053)
- Leucine degradation, leucine => acetoacetate + acetyl-CoA (M00036)
- beta-Oxidation, acyl-CoA synthesis (M00086)
- CMP-KDO biosynthesis, ribulose-5P => CMP-KDO (M00063)
- Cytochrome bd ubiquinol oxidase (M00153)
- Succinate dehydrogenase, prokaryotes (M00149)
- Citrate cycle, first carbon oxidation, oxaloacetate => 2-oxoglutarate (M00010)
- Citrate cycle, second carbon oxidation, 2-oxoglutarate => oxaloacetate (M00011)
- Glyoxylate cycle (M00012)
- Glycolysis, core module involving three-carbon compounds (M00002)
- Gluconeogenesis, oxaloacetate => fructose-6P (M00003)
- Pentose phosphate pathway (Pentose phosphate cycle) (M00004)
- PRPP biosynthesis, ribose-5P => PRPP (M00005)
- Pentose phosphate pathway, oxidative phase, glucose-6P => ribulose-5P (M00006)
- Glycolysis (Embden-Meyerhof pathway), glucose => pyruvate (M00001)
- NAD biosynthesis, aspartate => quinolinate => NAD (M00115)
- Ubiquinone biosynthesis, prokaryotes, chorismate (+ polyprenyl-PP) => ubiquinol (M00117)
- Glutathione biosynthesis, glutamate => glutathione (M00118)
- Pentose phosphate pathway, non-oxidative phase, fructose-6P => ribose-5P (M00007)
- Entner-Doudoroff pathway, glucose-6P => glyceraldehyde-3P + pyruvate (M00008)
- Citrate cycle (TCA cycle, Krebs cycle) (M00009)
- Proline biosynthesis, glutamate => proline (M00015)
- Lysine biosynthesis, succinyl-DAP pathway, aspartate => lysine (M00016)
- Threonine biosynthesis, aspartate => homoserine => threonine (M00018)
- Coenzyme A biosynthesis, pantothenate => CoA (M00120)
- Heme biosynthesis, plants and bacteria, glutamate => heme (M00121)
- Biotin biosynthesis, pimeloyl-ACP/CoA => biotin (M00123)
- Pyridoxal phosphate biosynthesis, erythrose-4P => pyridoxal-P (M00124)
- Assimilatory sulfate reduction, sulfate => H2S (M00176)
- Cytochrome bc1 complex respiratory unit (M00151)
- Cytochrome c oxidase, prokaryotes (M00155)
- UDP-Glc biosynthesis, Glc => UDP-Glc (M00549)
- Betaine biosynthesis, choline => betaine (M00555)
- Glycine cleavage system (M00621)
- Galactose degradation, Leloir pathway, galactose => alpha-D-glucose-1P (M00632)
- UDP-Gal biosynthesis, Gal => UDP-Gal (M00554)
- Isoleucine biosynthesis, threonine => 2-oxobutanoate => isoleucine (M00570)
- F-type ATPase, prokaryotes and chloroplasts (M00157)
- Phosphate acetyltransferase-acetate kinase pathway, acetyl-CoA => acetate (M00579)
- Leucine biosynthesis, 2-oxoisovalerate => 2-oxoisocaproate (M00432)
- Fatty acid biosynthesis, initiation (M00082)
- Fatty acid biosynthesis, elongation (M00083)
- CAM (Crassulacean acid metabolism), dark (M00168)
- Pyruvate oxidation, pyruvate => acetyl-CoA (M00307)
- beta-Oxidation (M00087)
- Phosphatidylethanolamine (PE) biosynthesis, PA => PS => PE (M00093)
- Arginine biosynthesis, ornithine => arginine (M00844)
- Siroheme biosynthesis, glutamyl-tRNA => siroheme (M00846)
- Glycogen degradation, glycogen => glucose-6P (M00855)
- Glycogen biosynthesis, glucose-1P => glycogen/starch (M00854)
- Lipoic acid biosynthesis, plants and bacteria, octanoyl-ACP => dihydrolipoyl-E2/H (M00881)
- Molybdenum cofactor biosynthesis, GTP => molybdenum cofactor (M00880)
- Proline degradation, proline => glutamate (M00970)
- UDP-GlcNAc biosynthesis, prokaryotes, Fru-6P => UDP-GlcNAc (M00909)
- UDP-MurNAc biosynthesis, Fru-6P => UDP-MurNAc (M00995)
- Methylcitrate cycle (M00982)
